One subsystem of coefficient_update (AzizBenA/iABA974_SoF1_GEM), a genome-scale metabolic model of an organism or community that the file does not name: 82 reactions and 53 genes.
The model file names no subsystems; reactions are grouped by the subsystem or pathway that their identifiers have in BiGG, VMH, KEGG or MetaCyc, so a group may be only a fragment of its pathway.

reaction | equation | compartment | EC | gene rule | PMID
Adenylate kinase | AMP + ATP <=> 2 ADP | cytosol | 2.7.4.3 | AAFOLC_13950 | -
Adentylate kinase (GTP) | AMP + GTP <=> ADP + GDP | cytosol | 2.7.4.10, 2.7.4.4 | AAFOLC_13950 | -
Adenylate cyclase | ATP => CAMP + Diphosphate | cytosol | 4.6.1.1 | AAFOLC_03395 | -
3',5'-cyclic-nucleotide phosphodiesterase | CAMP + H2O => AMP + H+ | cytosol | 3.1.4.17, 3.1.4.53 | AAFOLC_13450 or AAFOLC_16165 | -
ADPribose diphosphatase | ADPribose + H2O => AMP + 2 H+ + Alpha-D-Ribose 5-phosphate | cytosol | 3.6.1.13 | AAFOLC_03560 | -
Adenine phosphoribosyltransferase | Adenine + 5-Phospho-alpha-D-ribose 1-diphosphate => AMP + Diphosphate | cytosol | 2.4.2.7, 2.4.2.8 | AAFOLC_06475 | -
ATP amine hydrolysis (spontaneous) | ATP + H2O + H+ => ITP + Ammonium | cytosol | 3.5.4.17, 3.5.4.18 | none (spontaneous) | -
Adentylate kinase (ITP) | AMP + ITP <=> ADP + IDP | cytosol | - | AAFOLC_13950 | -
Nucleoside triphosphate pyrophosphorylase (itp) | H2O + ITP => H+ + IMP + Diphosphate | cytosol | 3.6.1.-, 3.6.1.8, 3.6.1.9 | AAFOLC_19445 | -
Cytosine deaminase | Cytosine + H2O + H+ => Ammonium + Uracil | cytosol | 3.5.4.1 | AAFOLC_06610 or AAFOLC_11035 | -
Cytidylate kinase (CMP) | ATP + CMP <=> ADP + CDP | cytosol | 2.7.4.14, 2.7.4.25 | AAFOLC_19255 | -
Nucleoside-diphosphate kinase (ATP:CDP) | ATP + CDP <=> ADP + CTP | cytosol | 2.7.4.6 | AAFOLC_01350 or AAFOLC_13950 | -
Nucleoside-triphosphatase (CTP) | CTP + H2O => CDP + H+ + Phosphate | cytosol | 3.6.1.15, 3.6.1.5 | AAFOLC_19450 | -
Ribonucleoside-diphosphate reductase (CDP) | CDP + Reduced thioredoxin => DCDP + H2O + Oxidized thioredoxin | cytosol | 1.17.4.1 | AAFOLC_05110 or AAFOLC_06860 or AAFOLC_17425 or AAFOLC_18240 | -
Cytidylate kinase (dCMP) | ATP + DCMP <=> ADP + DCDP | cytosol | 2.7.4.13, 2.7.4.14, 2.7.4.25 | AAFOLC_19255 | -
Nucleoside-diphosphate kinase (ATP:dCDP) | ATP + DCDP <=> ADP + DCTP | cytosol | 2.7.4.6 | AAFOLC_01350 or AAFOLC_13950 | -
Nucleoside triphosphate pyrophosphorylase (dctp) | DCTP + H2O => DCMP + H+ + Diphosphate | cytosol | 3.6.1.12, 3.6.1.65, 3.6.1.9 | AAFOLC_14895 | -
5'-nucleotidase (dCMP) | DCMP + H2O => Deoxycytidine + Phosphate | cytosol | 3.1.3.5, 3.1.3.89 | AAFOLC_07175 | -
Ribonucleoside-diphosphate reductase (CDP) (glutaredoxin) | CDP + Glutaredoxin (reduced) => DCDP + Glutaredoxin (oxidized) + H2O | cytosol | - | AAFOLC_14475 | -
Nucleoside triphosphate pyrophosphorylase (ctp) | CTP + H2O => CMP + H+ + Diphosphate | cytosol | 3.6.1.65, 3.6.1.8, 3.6.1.9 | AAFOLC_14895 | -
Ribonucleoside-triphosphate reductase (CTP) (flavodoxin) | CTP + Flavodoxin (reduced) - obsolete => DCTP + Flavodoxin (oxidized) - obsolete + H2O | cytosol | - | AAFOLC_09730 | -
Diguanylate cyclase | 2 GTP => Cyclic diguanosine monophosphate + 2 Diphosphate | cytosol | - | AAFOLC_02905 or AAFOLC_03405 or AAFOLC_05800 or AAFOLC_06095 or AAFOLC_07285 or AAFOLC_10110 or AAFOLC_10945 or AAFOLC_13510 or AAFOLC_16165 or AAFOLC_17315 or AAFOLC_18215 or AAFOLC_21900 | -
GTP amine hydrolysis (spontaneous) | GTP + H2O + H+ => Ammonium + XTP | cytosol | - | none (spontaneous) | -
Nucleoside triphosphate pyrophosphorylase (xtp) | H2O + XTP => H+ + Diphosphate + Xanthosine 5'-phosphate | cytosol | 3.6.1.-, 3.6.1.66 | AAFOLC_19445 | -
5'-nucleotidase (XMP) | H2O + Xanthosine 5'-phosphate => Phosphate + Xanthosine | cytosol | 3.1.3.5 | AAFOLC_07175 | -
Xanthosine hydrolase | H2O + Xanthosine => D-Ribose + Xanthine | cytosol | 3.2.2.1 | - | -
Xanthine dehydrogenase | H2O + Nicotinamide adenine dinucleotide + Xanthine => H+ + Nicotinamide adenine dinucleotide - reduced + Urate | cytosol | 1.17.1.4 | AAFOLC_09060 or AAFOLC_10410 or AAFOLC_18065 or AAFOLC_19775 | -
Guanylate cyclase | GTP => 3',5'-Cyclic GMP + Diphosphate | cytosol | 4.6.1.1, 4.6.1.2 | AAFOLC_00055 or AAFOLC_03395 or AAFOLC_18215 or AAFOLC_20575 or AAFOLC_21900 | -
3',5'-cyclic-nucleotide phosphodiesterase | 3',5'-Cyclic GMP + H2O => GMP + H+ | cytosol | 3.1.4.17, 3.1.4.35 | AAFOLC_07590 or AAFOLC_13450 or AAFOLC_14155 | -
Guanylate kinase (GMP:ATP) | ATP + GMP <=> ADP + GDP | cytosol | 2.7.4.8 | AAFOLC_04925 | -
5'-nucleotidase (GMP) | GMP + H2O => Guanosine + Phosphate | cytosol | 3.1.3.5 | AAFOLC_07175 | -
Guanosine kinase | ATP + Guanosine => ADP + GMP + H+ | cytosol | 2.7.1.73 | - | -
Guanine phosphoribosyltransferase | Guanine + 5-Phospho-alpha-D-ribose 1-diphosphate => GMP + Diphosphate | cytosol | 2.4.2.22, 2.4.2.7, 2.4.2.8 | AAFOLC_03905 | -
Linear diguanylate phosphodiesterase | 5-Phosphoguanylyl(3->5)guanosine + H2O => 2 GMP + H+ | cytosol | - | - | -
Nucleoside-diphosphate kinase (ATP:GDP) | ATP + GDP <=> ADP + GTP | cytosol | 2.7.4.6 | AAFOLC_01350 or AAFOLC_13950 | -
Nucleoside-diphosphate kinase (ATP:UDP) | ATP + UDP <=> ADP + UTP | cytosol | 2.7.4.6 | AAFOLC_01350 or AAFOLC_13950 | -
Nucleoside triphosphate pyrophosphorylase (utp) | H2O + UTP => H+ + Diphosphate + UMP | cytosol | 3.6.1.8, 3.6.1.9 | AAFOLC_09865 or AAFOLC_14895 | -
5'-nucleotidase (UMP) | H2O + UMP => Phosphate + Uridine | cytosol | 3.1.3.5 | AAFOLC_07175 | -
UMP kinase | ATP + UMP <=> ADP + UDP | cytosol | 2.7.4.14, 2.7.4.22, 2.7.4.4 | AAFOLC_15805 or AAFOLC_19255 | -
Ribonucleoside-triphosphate reductase (UTP) (flavodoxin) | Flavodoxin (reduced) - obsolete + UTP => DUTP + Flavodoxin (oxidized) - obsolete + H2O | cytosol | - | AAFOLC_09730 | -
DUTP diphosphatase | DUTP + H2O => DUMP + H+ + Diphosphate | cytosol | 3.6.1.-, 3.6.1.23, 3.6.1.9 | AAFOLC_21325 | -
5'-nucleotidase (dUMP) | DUMP + H2O => Deoxyuridine + Phosphate | cytosol | 3.1.3.5, 3.1.3.89 | AAFOLC_07175 | -
Thymidylate synthase | DUMP + 5,10-Methylenetetrahydrofolate => 7,8-Dihydrofolate + DTMP | cytosol | 2.1.1.45 | AAFOLC_13715 | -
DTMP kinase | ATP + DTMP <=> ADP + DTDP | cytosol | 2.7.4.12, 2.7.4.13, 2.7.4.9 | AAFOLC_15380 | -
Nucleoside-diphosphate kinase (ATP:dTDP) | ATP + DTDP <=> ADP + DTTP | cytosol | 2.7.4.6 | AAFOLC_01350 or AAFOLC_13950 | -
Nucleoside triphosphate pyrophosphorylase (dttp) | DTTP + H2O => DTMP + H+ + Diphosphate | cytosol | 3.6.1.19, 3.6.1.9 | AAFOLC_09865 or AAFOLC_14895 | -
5'-nucleotidase (dTMP) | DTMP + H2O => Phosphate + Thymidine | cytosol | 3.1.3.35, 3.1.3.5, 3.1.3.89 | AAFOLC_07175 | -
Thymidine kinase (ATP:thymidine) | ATP + Thymidine => ADP + DTMP + H+ | cytosol | 2.7.1.145, 2.7.1.21 | - | -
Uridylate kinase (dUMP) | ATP + DUMP <=> ADP + DUDP | cytosol | 2.7.4.13, 2.7.4.4, 2.7.4.9 | AAFOLC_15805 or AAFOLC_19255 | -
Nucleoside-diphosphate kinase (ATP:dUDP) | ATP + DUDP <=> ADP + DUTP | cytosol | 2.7.4.6 | AAFOLC_01350 or AAFOLC_13950 | -
Nicotinate-nucleotide adenylyltransferase | ATP + H+ + Nicotinate D-ribonucleotide <=> Deamino-NAD+ + Diphosphate | cytosol | 2.7.7.1, 2.7.7.18 | - | -
5'-nucleotidase (CMP) | CMP + H2O => Cytidine + Phosphate | cytosol | 3.1.3.5, 3.1.3.91 | AAFOLC_07175 | -
5'-nucleotidase (AMP) | AMP + H2O => Adenosine + Phosphate | cytosol | 3.1.3.5 | AAFOLC_07175 | -
Adenosine deaminase | Adenosine + H2O + H+ => Inosine + Ammonium | cytosol | 3.5.4.4 | AAFOLC_06610 | -
Inosine hydrolase | H2O + Inosine => Hypoxanthine + D-Ribose | cytosol | 3.2.2.1, 3.2.2.2, 3.2.2.8 | - | -
Hypoxanthine dehydrogenase | H2O + Hypoxanthine + Nicotinamide adenine dinucleotide => H+ + Nicotinamide adenine dinucleotide - reduced + Xanthine | cytosol | 1.17.1.4 | AAFOLC_09060 or AAFOLC_18065 or AAFOLC_19775 | -
Hypoxanthine phosphoribosyltransferase (Hypoxanthine) | Hypoxanthine + 5-Phospho-alpha-D-ribose 1-diphosphate => IMP + Diphosphate | cytosol | 2.4.2.8 | AAFOLC_03905 | -
Purine-nucleoside phosphorylase (Deoxyinosine) | Deoxyinosine + Phosphate <=> 2-Deoxy-D-ribose 1-phosphate + Hypoxanthine | cytosol | 2.4.2.1, 2.4.2.4 | - | -
Adenosine kinase | Adenosine + ATP => ADP + AMP + H+ | cytosol | 2.7.1.20, 2.7.1.74 | AAFOLC_13950 | -
Nucleoside-triphosphatase (GTP) | GTP + H2O => GDP + H+ + Phosphate | cytosol | 3.6.1.15, 3.6.1.5, 3.6.5.1, 3.6.5.2, 3.6.5.3, 3.6.5.4, 3.6.5.5, 3.6.5.6 | AAFOLC_02555 or AAFOLC_08995 or AAFOLC_10990 or AAFOLC_13830 or AAFOLC_15030 or (AAFOLC_13830 and AAFOLC_13835 and AAFOLC_19445) | -
Nucleoside triphosphate pyrophosphorylase (gtp) | GTP + H2O => GMP + H+ + Diphosphate | cytosol | 3.6.1.-, 3.6.1.8, 3.6.1.9 | AAFOLC_14895 | -
Nucleoside triphosphate pyrophosphorylase (atp) | ATP + H2O => AMP + H+ + Diphosphate | cytosol | 3.6.1.8, 3.6.1.9 | AAFOLC_14895 | -
Ribonucleoside-diphosphate reductase (ADP) | ADP + Reduced thioredoxin => DADP + H2O + Oxidized thioredoxin | cytosol | 1.17.4.1 | AAFOLC_05110 or AAFOLC_06860 or AAFOLC_17425 or AAFOLC_18240 | -
Deoxyadenylate kinase | ATP + DAMP <=> ADP + DADP | cytosol | 2.7.4.11, 2.7.4.13, 2.7.4.3 | AAFOLC_13950 | -
Nucleoside-diphosphate kinase (ATP:dADP) | ATP + DADP <=> ADP + DATP | cytosol | 2.7.4.6 | AAFOLC_01350 or AAFOLC_13950 | -
DATP amine hydrolysis (spontaneous) | DATP + H2O + H+ => DITP(4-) + Ammonium | cytosol | - | none (spontaneous) | -
Nucleoside triphosphate pyrophosphorylase (ditp) | DITP(4-) + H2O => DIMP C10H12N4O7P + H+ + Diphosphate | cytosol | 3.6.1.-, 3.6.1.66 | AAFOLC_19445 | -
5'-nucleotidase (dIMP) | DIMP C10H12N4O7P + H2O => Deoxyinosine + Phosphate | cytosol | - | - | -
Nucleoside triphosphate pyrophosphorylase (datp) | DATP + H2O => DAMP + H+ + Diphosphate | cytosol | 3.6.1.19, 3.6.1.9 | AAFOLC_14895 | -
5'-nucleotidase (dAMP) | DAMP + H2O => Deoxyadenosine + Phosphate | cytosol | 3.1.3.5, 3.1.3.89 | AAFOLC_07175 | -
Ribonucleoside-diphosphate reductase (ADP) (glutaredoxin) | ADP + Glutaredoxin (reduced) => DADP + Glutaredoxin (oxidized) + H2O | cytosol | - | AAFOLC_14475 | -
Ribonucleoside-diphosphate reductase (GDP) | GDP + Reduced thioredoxin => DGDP + H2O + Oxidized thioredoxin | cytosol | 1.17.4.1 | AAFOLC_05110 or AAFOLC_06860 or AAFOLC_17425 or AAFOLC_18240 | -
Deoxyguanylate kinase (dGMP:ATP) | ATP + DGMP <=> ADP + DGDP | cytosol | 2.7.4.12, 2.7.4.13, 2.7.4.8 | AAFOLC_04925 | -
Nucleoside-diphosphate kinase (ATP:dGDP) | ATP + DGDP <=> ADP + DGTP | cytosol | 2.7.4.6 | AAFOLC_01350 or AAFOLC_13950 | -
Nucleoside triphosphate pyrophosphorylase (dgtp) | DGTP + H2O => DGMP + H+ + Diphosphate | cytosol | 3.6.1.-, 3.6.1.19, 3.6.1.9 | AAFOLC_14895 | -
5'-nucleotidase (dGMP) | DGMP + H2O => Deoxyguanosine + Phosphate | cytosol | 3.1.3.5, 3.1.3.89 | AAFOLC_07175 | -
Nucleoside triphosphate tripolyhydrolase | DGTP + H2O => Deoxyguanosine + Inorganic triphosphate | cytosol | 3.1.5.1 | AAFOLC_14230 | -
Ribonucleoside-diphosphate reductase (GDP) (glutaredoxin) | GDP + Glutaredoxin (reduced) => DGDP + Glutaredoxin (oxidized) + H2O | cytosol | - | AAFOLC_14475 | -
Ribonucleoside-diphosphate reductase (UDP) | Reduced thioredoxin + UDP => DUDP + H2O + Oxidized thioredoxin | cytosol | 1.17.4.1 | AAFOLC_05110 or AAFOLC_06860 or AAFOLC_17425 or AAFOLC_18240 | -
Ribonucleoside-diphosphate reductase (UDP) (glutaredoxin) | Glutaredoxin (reduced) + UDP => DUDP + Glutaredoxin (oxidized) + H2O | cytosol | - | AAFOLC_14475 | -
Ribonucleoside-triphosphate reductase (ATP) (flavodoxin) | ATP + Flavodoxin (reduced) - obsolete => DATP + Flavodoxin (oxidized) - obsolete + H2O | cytosol | - | AAFOLC_09730 | -
Ribonucleoside-triphosphate reductase (GTP) (flavodoxin) | Flavodoxin (reduced) - obsolete + GTP => DGTP + Flavodoxin (oxidized) - obsolete + H2O | cytosol | - | AAFOLC_09730 | -

Subsystem: Nucleotide Salvage Pathway